purine nucleobases degradation II (anaerobic) in Escherichia coli O157:H7 str. Sakai
Subsystem of Escherichia_coli_O157:H7_str._Sakai_Metacyc (JunGeng/Microbiota-D3), a genome-scale metabolic model of Escherichia coli O157:H7 str. Sakai. It holds 9 reactions and 15 genes.

- guanine + H+ + H2O → ammonium + xanthine in the system. guanine deaminase (EC 3.5.4.3), encoded by guaD.
- NAD+ + H2O + xanthine ⇌ NADH + H+ + urate in the system. xanthine:NAD+ oxidoreductase;xanthine dehydrogenase (EC 1.17.1.4), encoded by xdhA or xdhB or xdhC.
- 2-iminopropanoate + H2O → ammonium + pyruvate in the system. 2-iminopropanoate deaminase (EC 3.5.99.10), encoded by tdcF or ridA.
- acetate + ATP ⇌ acetyl phosphate + ADP in the system. acetate kinase (EC 2.7.2.1), encoded by purT or ackA or eutQ or eutP.
- acetyl-CoA + phosphate ⇌ acetyl phosphate + CoA in the system. phosphate acetyltransferase;phosphotransacetylase (EC 2.3.1.8), encoded by pta or eutD.
- L-serine + H4PteGlun ⇌ glycine + (-)CH2H4folate + H2O in the system. serine hydroxymethyltransferase;5,10-methylenetetrahydrofolate:glycine hydroxymethyltransferase (EC 2.1.2.1), encoded by glyA.
- (-)CH2H4folate + NADP+ ⇌ 5-10-METHENYL-THF-GLU-N + NADPH in the system. NADP-dependent methylene tetrahydrofolate dehydrogenase;NADP+-dependent methylenetetrahydrofolate dehydrogenase;NADP-dependent methylenetetrahydrofolate dehydrogenase;5,10-methylenetetrahydrofolate:NADP+ oxidoreductase (EC 1.5.1.5), encoded by folD.
- 5-10-METHENYL-THF-GLU-N + H2O ⇌ FORMYL-THF-GLU-N + H+ in the system. methenyl tetrahydrofolate cyclohydrolase;methenyltetrahydrofolate cyclohydrolase;5,10-methenyltetrahydrofolate 5-hydrolase (decyclizing);5,10-methenyl-tetrahydropteroyl-[gamma-Glu] 5-hydrolase (decyclizing) (EC 3.5.4.9), encoded by folD.
- FORMYL-THF-GLU-N + H2O → formate + H+ + H4PteGlun in the system. 10-formyltetrahydrofolate hydrolase;formyltetrahydrofolate deformylase (EC 3.5.1.10), encoded by purU.

Genes: xdhA, xdhB, xdhC, guaD, glyA, tdcF, ridA, purU, purT, ackA, eutQ, eutP, pta, eutD, folD